Shewanella_baltica_S14_bc11_testmultiplegenomes (TheMEMOLab/SalmonMicrobialGenomeAtlas_SMGA): D-Glutamine and D-glutamate metabolism
Organism: Shewanella baltica
3 reactions and 4 genes.
The model file names no subsystems; reactions are grouped by the subsystem or pathway that their identifiers have in BiGG, VMH, KEGG or MetaCyc, so a group may be only a fragment of its pathway.

1. glutamate racemase, EC 5.1.1.3
   L-Glutamate <-> D-Glutamate  (cytosol)
   Genes: Shewanella_baltica_S14_bc11__testmultiplegenomes.RAST.CDS.3574 or Shewanella_baltica_S14_bc11__testmultiplegenomes.RAST.CDS.192

2. UDP N acetylmuramoyl L alanine D glutamate ligaseADP forming, EC 6.3.2.9
   ATP + D-Glutamate + UDP-N-acetylmuramoyl-L-alanine -> H+ + ADP + Phosphate + UDP-N-acetylmuramoyl-L-alanyl-D-glutamate  (cytosol)
   Genes: Shewanella_baltica_S14_bc11__testmultiplegenomes.RAST.CDS.4170

3. UDP N acetylmuramate L alanine ligase ADP forming, EC 6.3.2.8
   ATP + L-Alanine + UDP-N-acetylmuramate -> H+ + ADP + Phosphate + UDP-N-acetylmuramoyl-L-alanine  (cytosol)
   Genes: Shewanella_baltica_S14_bc11__testmultiplegenomes.RAST.CDS.4167

Genes: Shewanella_baltica_S14_bc11__testmultiplegenomes.RAST.CDS.3574, Shewanella_baltica_S14_bc11__testmultiplegenomes.RAST.CDS.192, Shewanella_baltica_S14_bc11__testmultiplegenomes.RAST.CDS.4170, Shewanella_baltica_S14_bc11__testmultiplegenomes.RAST.CDS.4167